Lactobacillus paracasei strain KL1 (Tjmoutinho/Lactobacillus): Carbon fixation in photosynthetic organisms
Organism: Lacticaseibacillus paracasei
3 reactions and 3 genes.
The model file names no subsystems; reactions are grouped by the subsystem or pathway that their identifiers have in BiGG, VMH, KEGG or MetaCyc, so a group may be only a fragment of its pathway.

- Sedoheptulose 1,7-bisphosphate <-> Glycerone-phosphate + D-Erythrose4-phosphate in the cytosol. Sedoheptulose 1,7-bisphosphate D-glyceraldehyde-3-phosphate-lyase (EC 4.1.2.-, 4.1.2.13), encoded by 1597_._28_._peg_._1976.
- H2O + Sedoheptulose 1,7-bisphosphate -> Phosphate + Sedoheptulose7-phosphate in the cytosol. Sedoheptulose 1,7-bisphosphate 1-phosphohydrolase (EC 3.1.3.11, 3.1.3.37), encoded by 1597_._28_._peg_._1228.
- Phosphate + D-fructose-6-phosphate -> H2O + Acetylphosphate + D-Erythrose4-phosphate in the cytosol. D-fructose-6-phosphate D-erythrose-4-phosphate-lyase (adding phosphate; acetyl-phosphate-forming) (EC 4.1.2.22), encoded by 1597_._28_._peg_._2188.